De Novo Triacylglycerol Biosynthesis TG(20:3(8Z,11Z,14Z)/22:6(4Z,7Z,10Z,13Z,16Z,19Z)/22:5(7Z,10Z,13Z,16Z,19Z)) (PW162418)

Organism: Bos taurus
Category: Metabolic
Propagated by homology from PW036141

Description:
A triglyceride (TG, triacylglycerol, TAG, or triacylglyceride) is an ester derived from glycerol and three fatty acids. Triglycerides are the main constituents of body fat in humans and other animals, as well as vegetable fat. They are also present in the blood to enable the bidirectional transference of adipose fat and blood glucose from the liver, and are a major component of human skin oils. (Wikipedia) De novo biosynthesis of triglycerides is also known as the phosphatidic acid pathway, and it is mainly associated with the liver and adipose tissue. All membrane-localized enzymes are coloured dark green in the image. First, dihydroxyacetone phosphate (or glycerone phosphate) from glycolysis is used by the cytosolic enzyme glycerol-3-phosphate dehydrogenase [NAD(+)] to synthesize sn-glycerol 3-phosphate. Second, the mitochondrial outer membrane enzyme glycerol-3-phosphate acyltransferase esterifies an acyl-group to the sn-1 position of sn-glycerol 3-phosphate to form 1-acyl-sn-glycerol 3-phosphate (lysophosphatidic acid or LPA). The next three steps are localized to the endoplasmic reticulum membrane. The enzyme 1-acyl-sn-glycerol-3-phosphate acyltransferase converts LPA into phosphatidic acid (1,2-diacyl-sn-glycerol 3-phosphate) by esterifying an acyl-group to the sn-2 position of the glycerol backbone. Next, magnesium-dependent phosphatidate phosphatase catalyzes the conversion of phosphatidic acid into diacylglycerol. Last, the enzyme diacylglycerol O-acyltransferase synthesizes triacylglycerol from diacylglycerol and a fatty acyl-CoA.

Proteins:
Glycerol-3-phosphate dehydrogenase [NAD(+)], cytoplasmic (GPD1, Q5EA88)

Metabolites:
Clupanodonoyl-CoA; Coenzyme A; DG(20:3(8Z,11Z,14Z)/22:6(4Z,7Z,10Z,13Z,16Z,19Z)/0:0); Dihomo-γ-Linolenoyl-CoA; Dihydroxyacetone phosphate; Docosahexaenoyl-CoA; Glycerol 3-phosphate; Hydrogen Ion; LysoPA(20:3(8Z,11Z,14Z)/0:0); NAD; NADH; PA(20:3(8Z,11Z,14Z)/22:6(4Z,7Z,10Z,13Z,16Z,19Z)); Phosphate; TG(20:3(8Z,11Z,14Z)/22:6(4Z,7Z,10Z,13Z,16Z,19Z)/22:5(7Z,10Z,13Z,16Z,19Z)); Water

Reactions among these elements:
1. Dihydroxyacetone phosphate + NADH => Glycerol 3-phosphate + NAD; catalyst: Glycerol-3-phosphate dehydrogenase [NAD(+)], cytoplasmic (GPD1)
2. Dihomo-γ-Linolenoyl-CoA + Glycerol 3-phosphate => Coenzyme A + LysoPA(20:3(8Z,11Z,14Z)/0:0); catalyst: Glycerol-3-phosphate acyltransferase (GNPAT)
3. LysoPA(20:3(8Z,11Z,14Z)/0:0) + Docosahexaenoyl-CoA => Coenzyme A + PA(20:3(8Z,11Z,14Z)/22:6(4Z,7Z,10Z,13Z,16Z,19Z)); catalyst: 1-Acyl-sn-glycerol-3-phosphate acyltransferase (AGPAT1)
4. PA(20:3(8Z,11Z,14Z)/22:6(4Z,7Z,10Z,13Z,16Z,19Z)) + Water => DG(20:3(8Z,11Z,14Z)/22:6(4Z,7Z,10Z,13Z,16Z,19Z)/0:0) + Phosphate; catalyst: Phosphatidate phosphatase
5. DG(20:3(8Z,11Z,14Z)/22:6(4Z,7Z,10Z,13Z,16Z,19Z)/0:0) + Clupanodonoyl-CoA => TG(20:3(8Z,11Z,14Z)/22:6(4Z,7Z,10Z,13Z,16Z,19Z)/22:5(7Z,10Z,13Z,16Z,19Z)) + Coenzyme A; catalyst: Diacylglycerol O-acyltransferase